One subsystem of Generated by homology with MetaCyc database (JunGeng/Microbiota-D3), a genome-scale metabolic model of an organism or community that the file does not name: 5 reactions and 9 genes.

1. acetylornithine aminotransferase;acetylornithine transaminase;N-acetylornithine aminotransferase, EC 2.6.1.11
   2-oxoglutarate + N-acetyl-L-ornithine ⇌ N-acetyl-L-glutamate 5-semialdehyde + L-glutamate  (system)
   Genes: WP_004845608.1

2. carbamoyl phosphate synthase;carbamoyl-phosphate synthetase;carbamoyl phosphate synthetase;glutamine-dependent carbamoyl-phosphate synthase;carbamoyl-phosphate synthase (glutamine-hydrolysing), EC 6.3.5.5
   2 ATP + L-glutamine + hydrogencarbonate + H2O → 2 ADP + carbamoyl phosphate + L-glutamate + 2 H+ + phosphate  (system)
   Genes: WP_004845347.1 or WP_004845348.1 or WP_009242615.1 or WP_009320682.1

3. L-ornithine carbamoyltransferase;ornithine carbamoyltransferase, catabolic, EC 2.1.3.3
   carbamoyl phosphate + L-ornithine ⇌ L-citrulline + H+ + phosphate  (system)
   Genes: WP_009242474.1

4. arginosuccinate synthetase;argininosuccinate synthase, EC 6.3.4.5
   ATP + L-aspartate + L-citrulline → AMP + L-arginino-succinate + diphosphate + H+  (system)
   Genes: WP_004845569.1 or WP_009243213.1

5. argininosuccinate lyase;argininosuccinase, EC 4.3.2.1
   L-arginino-succinate ⇌ L-arginine + fumarate  (system)
   Genes: WP_004847141.1

Subsystem: L-arginine biosynthesis II (acetyl cycle)